One subsystem of ER (cumbof/muODE), a genome-scale metabolic model of an organism or community that the file does not name: 11 reactions and 7 genes.

1. hydrogen-carbonate:L-glutamine amido-ligase (ADP-forming, carbamate-phosphorylating), EC 6.3.5.5
   H2O + 2 ATP + L-Glutamine + H2CO3 => Phosphate + 2 H+ + 2 ADP + L-Glutamate + Carbamoylphosphate  (cytosol)
   Genes: CP001107_1_634 and CP001107_1_635
   KEGG R00575; MetaNetX MNXR96485

2. Carbamoyl-phosphate:L-aspartate carbamoyltransferase, EC 2.1.3.2
   Carbamoylphosphate + L-Aspartate <=> Phosphate + H+ + N-Carbamoyl-L-aspartate  (cytosol)
   Genes: CP001107_1_2079
   KEGG R01397; MetaNetX MNXR96080

3. (S)-Dihydroorotate amidohydrolase, EC 3.5.2.3
   H2O + S-Dihydroorotate <=> H+ + N-Carbamoyl-L-aspartate  (cytosol)
   Genes: CP001107_1_2581
   KEGG R01993; MetaNetX MNXR97428

4. rxn07456, EC 6.3.5.5
   NH3 + 2 ATP + H2CO3 => Phosphate + 2 H+ + 2 ADP + Carbamoylphosphate  (cytosol)
   Genes: CP001107_1_634 and CP001107_1_635
   KEGG R07641; MetaNetX MNXR96486

5. (S)-dihydroorotate:quinone oxidoreductase, EC 1.3.98.1
   S-Dihydroorotate + Ubiquinone-8 => Orotate + Ubiquinol-8  (cytosol)

6. Orotidine-5'-phosphate:diphosphate phospho-alpha-D-ribosyl-transferase, EC 2.4.2.10
   PRPP + Orotate => PPi + H+ + Orotidylic acid  (cytosol)
   Genes: CP001107_1_2183
   KEGG R01870; MetaNetX MNXR102231

7. orotidine-5'-phosphate carboxy-lyase (UMP-forming), EC 4.1.1.23
   H+ + Orotidylic acid => CO2 + UMP  (cytosol)
   Genes: CP001107_1_2196
   KEGG R00965; MetaNetX MNXR102190

8. dihydroorotic acid (menaquinone-8), EC 1.3.98.1
   S-Dihydroorotate + Menaquinone 8 => Orotate + Menaquinol 8  (cytosol)
   Genes: CP001107_1_2194

9. 5-fluorouridine monophosphate:diphosphate phospho-alpha-D-ribosyl-transferase, EC 2.4.2.10
   PRPP + 5-FU => PPi + 5-Fluorouridine monophosphate  (cytosol)
   Genes: CP001107_1_2183
   KEGG R08231; MetaNetX MNXR95071

10. Fumarate dependent DHORD, EC 1.3.98.1
   Fumarate + S-Dihydroorotate => Succinate + Orotate  (cytosol)
   Genes: CP001107_1_2194
   KEGG R01867; MetaNetX MNXR97425

11. Dihydroorotate dehydrogenase, EC 1.3.98.1
   O2 + S-Dihydroorotate => H2O2 + Orotate  (cytosol)
   Genes: CP001107_1_2194

Subsystem: UMP biosynthesis II